Lightreactions in an organism or community that the file does not name (part 11 of 14)
Subsystem of Model Exported from COBRA Toolbox (emilpaulitz/PCM), a genome-scale metabolic model of an organism or community that the file does not name. It holds 7 reactions and 120 genes.

(continued) ATIshikawa_CG11340 and ATIshikawa_CG11470 and ATIshikawa_1G15610 and ATIshikawa_1G42930 and ATIshikawa_1G60460 and ATIshikawa_1G71010 and ATIshikawa_2G14360 and ATIshikawa_2G29790 and ATIshikawa_3G30240 and ATIshikawa_3G46160 and ATIshikawa_4G14180 and AtCg00070 and AtCg00080 and AtCg00220 and AtCg00300 and AtCg00550 and AtCg00560 and AtCg00570 and AtCg00690 and AtCg00700) or (ATIshikawa_CG10140 and ATIshikawa_CG10200 and ATIshikawa_CG10300 and ATIshikawa_CG11170 and ATIshikawa_CG11350 and ATIshikawa_CG11460 and ATIshikawa_1G15610 and ATIshikawa_1G42930 and ATIshikawa_1G60460 and ATIshikawa_1G71010 and ATIshikawa_2G14360 and ATIshikawa_2G29790 and ATIshikawa_3G30240 and ATIshikawa_3G46160 and ATIshikawa_4G14180 and AtCg00070 and AtCg00080 and AtCg00220 and AtCg00300 and AtCg00550 and AtCg00560 and AtCg00570 and AtCg00690 and AtCg00700) or (ATIshikawa_CG10140 and ATIshikawa_CG10200 and ATIshikawa_CG10300 and ATIshikawa_CG11170 and ATIshikawa_CG11340 and ATIshikawa_CG11470 and ATIshikawa_1G15610 and ATIshikawa_1G42930 and ATIshikawa_1G60460 and ATIshikawa_1G71010 and ATIshikawa_2G14360 and ATIshikawa_2G29790 and ATIshikawa_3G30240 and ATIshikawa_3G46160 and ATIshikawa_4G14180 and AtCg00070 and AtCg00080 and AtCg00220 and AtCg00300 and AtCg00550 and AtCg00560 and AtCg00570 and AtCg00690 and AtCg00700) or (ATIshikawa_CG10200 and ATIshikawa_CG10250 and ATIshikawa_CG10300 and ATIshikawa_CG11170 and ATIshikawa_CG11340 and ATIshikawa_CG11350 and ATIshikawa_1G15610 and ATIshikawa_1G42930 and ATIshikawa_1G60460 and ATIshikawa_1G71010 and ATIshikawa_2G14360 and ATIshikawa_2G29790 and ATIshikawa_3G30240 and ATIshikawa_3G46160 and ATIshikawa_4G14180 and AtCg00070 and AtCg00080 and AtCg00220 and AtCg00300 and AtCg00550 and AtCg00560 and AtCg00570 and AtCg00690 and AtCg00700) or (ATIshikawa_CG10010 and ATIshikawa_CG10200 and ATIshikawa_CG10300 and ATIshikawa_CG11170 and ATIshikawa_CG11460 and ATIshikawa_CG11470 and ATIshikawa_1G15610 and ATIshikawa_1G42930 and ATIshikawa_1G60460 and ATIshikawa_1G71010 and ATIshikawa_2G14360 and ATIshikawa_2G29790 and ATIshikawa_3G30240 and ATIshikawa_3G46160 and ATIshikawa_4G14180 and AtCg00070 and AtCg00080 and AtCg00220 and AtCg00300 and AtCg00550 and AtCg00560 and AtCg00570 and AtCg00690 and AtCg00700) or (ATIshikawa_CG10140 and ATIshikawa_CG10200 and ATIshikawa_CG10440 and ATIshikawa_CG11170 and ATIshikawa_CG11190 and ATIshikawa_CG11460 and ATIshikawa_1G15610 and ATIshikawa_1G42930 and ATIshikawa_1G60460 and ATIshikawa_1G71010 and ATIshikawa_2G14360 and ATIshikawa_2G29790 and ATIshikawa_3G30240 and ATIshikawa_3G46160 and ATIshikawa_4G14180 and AtCg00070 and AtCg00080 and AtCg00220 and AtCg00300 and AtCg00550 and AtCg00560 and AtCg00570 and AtCg00690 and AtCg00700) or (ATIshikawa_CG10140 and ATIshikawa_CG10200 and ATIshikawa_CG10440 and ATIshikawa_CG11170 and ATIshikawa_CG11180 and ATIshikawa_CG11470 and ATIshikawa_1G15610 and ATIshikawa_1G42930 and ATIshikawa_1G60460 and ATIshikawa_1G71010 and ATIshikawa_2G14360 and ATIshikawa_2G29790 and ATIshikawa_3G30240 and ATIshikawa_3G46160 and ATIshikawa_4G14180 and AtCg00070 and AtCg00080 and AtCg00220 and AtCg00300 and AtCg00550 and AtCg00560 and AtCg00570 and AtCg00690 and AtCg00700) or (ATIshikawa_CG10200 and ATIshikawa_CG10250 and ATIshikawa_CG10440 and ATIshikawa_CG11170 and ATIshikawa_CG11190 and ATIshikawa_CG11340 and ATIshikawa_1G15610 and ATIshikawa_1G42930 and ATIshikawa_1G60460 and ATIshikawa_1G71010 and ATIshikawa_2G14360 and ATIshikawa_2G29790 and ATIshikawa_3G30240 and ATIshikawa_3G46160 and ATIshikawa_4G14180 and AtCg00070 and AtCg00080 and AtCg00220 and AtCg00300 and AtCg00550 and AtCg00560 and AtCg00570 and AtCg00690 and AtCg00700) or (ATIshikawa_CG10200 and ATIshikawa_CG10250 and ATIshikawa_CG10440 and ATIshikawa_CG11170 and ATIshikawa_CG11180 and ATIshikawa_CG11350 and ATIshikawa_1G15610 and ATIshikawa_1G42930 and ATIshikawa_1G60460 and ATIshikawa_1G71010 and ATIshikawa_2G14360 and ATIshikawa_2G29790 and ATIshikawa_3G30240 and ATIshikawa_3G46160 and ATIshikawa_4G14180 and AtCg00070 and AtCg00080 and AtCg00220 and AtCg00300 and AtCg00550 and AtCg00560 and AtCg00570 and AtCg00690 and AtCg00700) or (ATIshikawa_CG10010 and ATIshikawa_CG10200 and ATIshikawa_CG10510 and ATIshikawa_CG11170 and ATIshikawa_CG11340 and ATIshikawa_CG11350 and ATIshikawa_1G15610 and ATIshikawa_1G42930 and ATIshikawa_1G60460 and ATIshikawa_1G71010 and ATIshikawa_2G14360 and ATIshikawa_2G29790 and ATIshikawa_3G30240 and ATIshikawa_3G46160 and ATIshikawa_4G14180 and AtCg00070 and AtCg00080 and AtCg00220 and AtCg00300 and AtCg00550 and AtCg00560 and AtCg00570 and AtCg00690 and AtCg00700) or (ATIshikawa_CG10200 and ATIshikawa_CG10250 and ATIshikawa_CG10300 and ATIshikawa_CG11170 and ATIshikawa_CG11190 and ATIshikawa_CG11460 and ATIshikawa_1G15610 and ATIshikawa_1G42930 and ATIshikawa_1G60460 and ATIshikawa_1G71010 and ATIshikawa_2G14360 and ATIshikawa_2G29790 and ATIshikawa_3G30240 and ATIshikawa_3G46160 and ATIshikawa_4G14180 and AtCg00070 and AtCg00080 and AtCg00220 and AtCg00300 and AtCg00550 and AtCg00560 and AtCg00570 and AtCg00690 and AtCg00700) or (ATIshikawa_CG10200 and ATIshikawa_CG10250 and ATIshikawa_CG10300 and ATIshikawa_CG11170 and ATIshikawa_CG11180 and ATIshikawa_CG11470 and ATIshikawa_1G15610 and ATIshikawa_1G42930 and ATIshikawa_1G60460 and ATIshikawa_1G71010 and ATIshikawa_2G14360 and ATIshikawa_2G29790 and ATIshikawa_3G30240 and ATIshikawa_3G46160 and ATIshikawa_4G14180 and AtCg00070 and AtCg00080 and AtCg00220 and AtCg00300 and AtCg00550 and AtCg00560 and AtCg00570 and AtCg00690 and AtCg00700) or (ATIshikawa_CG10140 and ATIshikawa_CG10200 and ATIshikawa_CG10510 and ATIshikawa_CG11170 and ATIshikawa_CG11190 and ATIshikawa_CG11340 and ATIshikawa_1G15610 and ATIshikawa_1G42930 and ATIshikawa_1G60460 and ATIshikawa_1G71010 and ATIshikawa_2G14360 and ATIshikawa_2G29790 and ATIshikawa_3G30240 and ATIshikawa_3G46160 and ATIshikawa_4G14180 and AtCg00070 and AtCg00080 and AtCg00220 and AtCg00300 and AtCg00550 and AtCg00560 and AtCg00570 and AtCg00690 and AtCg00700) or (ATIshikawa_CG10140 and ATIshikawa_CG10200 and ATIshikawa_CG10510 and ATIshikawa_CG11170 and ATIshikawa_CG11180 and ATIshikawa_CG11350 and ATIshikawa_1G15610 and ATIshikawa_1G42930 and ATIshikawa_1G60460 and ATIshikawa_1G71010 and ATIshikawa_2G14360 and ATIshikawa_2G29790 and ATIshikawa_3G30240 and ATIshikawa_3G46160 and ATIshikawa_4G14180 and AtCg00070 and AtCg00080 and AtCg00220 and AtCg00300 and AtCg00550 and AtCg00560 and AtCg00570 and AtCg00690 and AtCg00700) or (ATIshikawa_CG10010 and ATIshikawa_CG10200 and ATIshikawa_CG10640 and ATIshikawa_CG11170 and ATIshikawa_CG11190 and ATIshikawa_CG11340 and ATIshikawa_1G15610 and ATIshikawa_1G42930 and ATIshikawa_1G60460 and ATIshikawa_1G71010 and ATIshikawa_2G14360 and ATIshikawa_2G29790 and ATIshikawa_3G30240 and ATIshikawa_3G46160 and ATIshikawa_4G14180 and AtCg00070 and AtCg00080 and AtCg00220 and AtCg00300 and AtCg00550 and AtCg00560 and AtCg00570 and AtCg00690 and AtCg00700) or (ATIshikawa_CG10010 and ATIshikawa_CG10200 and ATIshikawa_CG10640 and ATIshikawa_CG11170 and ATIshikawa_CG11180 and ATIshikawa_CG11350 and ATIshikawa_1G15610 and ATIshikawa_1G42930 and ATIshikawa_1G60460 and ATIshikawa_1G71010 and ATIshikawa_2G14360 and ATIshikawa_2G29790 and ATIshikawa_3G30240 and ATIshikawa_3G46160 and ATIshikawa_4G14180 and AtCg00070 and AtCg00080 and AtCg00220 and AtCg00300 and AtCg00550 and AtCg00560 and AtCg00570 and AtCg00690 and AtCg00700) or (ATIshikawa_CG10010 and ATIshikawa_CG10200 and ATIshikawa_CG10790 and ATIshikawa_CG11170 and ATIshikawa_CG11180 and ATIshikawa_CG11190 and ATIshikawa_1G15610 and ATIshikawa_1G42930 and ATIshikawa_1G60460 and ATIshikawa_1G71010 and ATIshikawa_2G14360 and ATIshikawa_2G29790 and ATIshikawa_3G30240 and ATIshikawa_3G46160 and ATIshikawa_4G14180 and AtCg00070 and AtCg00080 and AtCg00220 and AtCg00300 and AtCg00550 and AtCg00560 and AtCg00570 and AtCg00690 and AtCg00700) or (ATIshikawa_CG10010 and ATIshikawa_CG10200 and ATIshikawa_CG10510 and ATIshikawa_CG11170 and ATIshikawa_CG11190 and ATIshikawa_CG11460 and ATIshikawa_1G15610 and ATIshikawa_1G42930 and ATIshikawa_1G60460 and ATIshikawa_1G71010 and ATIshikawa_2G14360 and ATIshikawa_2G29790 and ATIshikawa_3G30240 and ATIshikawa_3G46160 and ATIshikawa_4G14180 and AtCg00070 and AtCg00080 and AtCg00220 and AtCg00300 and AtCg00550 and AtCg00560 and AtCg00570 and AtCg00690 and AtCg00700) or (ATIshikawa_CG10010 and ATIshikawa_CG10200 and ATIshikawa_CG10510 and ATIshikawa_CG11170 and ATIshikawa_CG11180 and ATIshikawa_CG11470 and ATIshikawa_1G15610 and ATIshikawa_1G42930 and ATIshikawa_1G60460 and ATIshikawa_1G71010 and ATIshikawa_2G14360 and ATIshikawa_2G29790 and ATIshikawa_3G30240 and ATIshikawa_3G46160 and ATIshikawa_4G14180 and AtCg00070 and AtCg00080 and AtCg00220 and AtCg00300 and AtCg00550 and AtCg00560 and AtCg00570 and AtCg00690 and AtCg00700) or (ATIshikawa_CG10140 and ATIshikawa_CG10200 and ATIshikawa_CG10210 and ATIshikawa_CG11170 and ATIshikawa_CG11350 and ATIshikawa_CG11460 and ATIshikawa_1G15610 and ATIshikawa_1G42930 and ATIshikawa_1G60460 and ATIshikawa_1G71010 and ATIshikawa_2G14360 and ATIshikawa_2G29790 and ATIshikawa_3G30240 and ATIshikawa_3G46160 and ATIshikawa_4G14180 and AtCg00070 and AtCg00080 and AtCg00220 and AtCg00300 and AtCg00550 and AtCg00560 and AtCg00570 and AtCg00690 and AtCg00700) or (ATIshikawa_CG10140 and ATIshikawa_CG10200 and ATIshikawa_CG10210 and ATIshikawa_CG11170 and ATIshikawa_CG11340 and ATIshikawa_CG11470 and ATIshikawa_1G15610 and ATIshikawa_1G42930 and ATIshikawa_1G60460 and ATIshikawa_1G71010 and ATIshikawa_2G14360 and ATIshikawa_2G29790 and ATIshikawa_3G30240 and ATIshikawa_3G46160 and ATIshikawa_4G14180 and AtCg00070 and AtCg00080 and AtCg00220 and AtCg00300 and AtCg00550 and AtCg00560 and AtCg00570 and AtCg00690 and AtCg00700) or (ATIshikawa_CG10200 and ATIshikawa_CG10210 and ATIshikawa_CG10250 and ATIshikawa_CG11170 and ATIshikawa_CG11340 and ATIshikawa_CG11350 and ATIshikawa_1G15610 and ATIshikawa_1G42930 and ATIshikawa_1G60460 and ATIshikawa_1G71010 and ATIshikawa_2G14360 and ATIshikawa_2G29790 and ATIshikawa_3G30240 and ATIshikawa_3G46160 and ATIshikawa_4G14180 and AtCg00070 and AtCg00080 and AtCg00220 and AtCg00300 and AtCg00550 and AtCg00560 and AtCg00570 and AtCg00690 and AtCg00700) or (ATIshikawa_CG10140 and ATIshikawa_CG10200 and ATIshikawa_CG10640 and ATIshikawa_CG11170 and ATIshikawa_CG11180 and ATIshikawa_CG11190 and ATIshikawa_1G15610 and ATIshikawa_1G42930 and ATIshikawa_1G60460 and ATIshikawa_1G71010 and ATIshikawa_2G14360 and ATIshikawa_2G29790 and ATIshikawa_3G30240 and ATIshikawa_3G46160 and ATIshikawa_4G14180 and AtCg00070 and AtCg00080 and AtCg00220 and AtCg00300 and AtCg00550 and AtCg00560 and AtCg00570 and AtCg00690 and AtCg00700) or (ATIshikawa_CG10010 and ATIshikawa_CG10200 and ATIshikawa_CG10210 and ATIshikawa_CG11170 and ATIshikawa_CG11460 and ATIshikawa_CG11470 and ATIshikawa_1G15610 and ATIshikawa_1G42930 and ATIshikawa_1G60460 and ATIshikawa_1G71010 and ATIshikawa_2G14360 and ATIshikawa_2G29790 and ATIshikawa_3G30240 and ATIshikawa_3G46160 and ATIshikawa_4G14180 and AtCg00070 and AtCg00080 and AtCg00220 and AtCg00300 and AtCg00550 and AtCg00560 and AtCg00570 and AtCg00690 and AtCg00700) or (ATIshikawa_CG10010 and ATIshikawa_CG10200 and ATIshikawa_CG10440 and ATIshikawa_CG11170 and ATIshikawa_CG11340 and ATIshikawa_CG11350 and ATIshikawa_1G15610 and ATIshikawa_1G42930 and ATIshikawa_1G60460 and ATIshikawa_1G71010 and ATIshikawa_2G14360 and ATIshikawa_2G29790 and ATIshikawa_3G30240 and ATIshikawa_3G46160 and ATIshikawa_4G14180 and AtCg00070 and AtCg00080 and AtCg00220 and AtCg00300 and AtCg00550 and AtCg00560 and AtCg00570 and AtCg00690 and AtCg00700) or (ATIshikawa_CG10200 and ATIshikawa_CG10250 and ATIshikawa_CG10510 and ATIshikawa_CG11170 and ATIshikawa_CG11180 and ATIshikawa_CG11190 and ATIshikawa_1G15610 and ATIshikawa_1G42930 and ATIshikawa_1G60460 and ATIshikawa_1G71010 and ATIshikawa_2G14360 and ATIshikawa_2G29790 and ATIshikawa_3G30240 and ATIshikawa_3G46160 and ATIshikawa_4G14180 and AtCg00070 and AtCg00080 and AtCg00220 and AtCg00300 and AtCg00550 and AtCg00560 and AtCg00570 and AtCg00690 and AtCg00700) or (ATIshikawa_CG10140 and ATIshikawa_CG10200 and ATIshikawa_CG10300 and ATIshikawa_CG11170 and ATIshikawa_CG11340 and ATIshikawa_CG11350 and ATIshikawa_1G15610 and ATIshikawa_1G42930 and ATIshikawa_1G60460 and ATIshikawa_1G71010 and ATIshikawa_2G14360 and ATIshikawa_2G29790 and ATIshikawa_3G30240 and ATIshikawa_3G46160 and ATIshikawa_4G14180 and AtCg00070 and AtCg00080 and AtCg00220 and AtCg00300 and AtCg00550 and AtCg00560 and AtCg00570 and AtCg00690 and AtCg00700) or (ATIshikawa_CG10010 and ATIshikawa_CG10200 and ATIshikawa_CG10300 and ATIshikawa_CG11170 and ATIshikawa_CG11350 and ATIshikawa_CG11460 and ATIshikawa_1G15610 and ATIshikawa_1G42930 and ATIshikawa_1G60460 and ATIshikawa_1G71010 and ATIshikawa_2G14360 and ATIshikawa_2G29790 and ATIshikawa_3G30240 and ATIshikawa_3G46160 and ATIshikawa_4G14180 and AtCg00070 and AtCg00080 and AtCg00220 and AtCg00300 and AtCg00550 and AtCg00560 and AtCg00570 and AtCg00690 and AtCg00700) or (ATIshikawa_CG10010 and ATIshikawa_CG10200 and ATIshikawa_CG10300 and ATIshikawa_CG11170 and ATIshikawa_CG11340 and ATIshikawa_CG11470 and ATIshikawa_1G15610 and ATIshikawa_1G42930 and ATIshikawa_1G60460 and ATIshikawa_1G71010 and ATIshikawa_2G14360 and ATIshikawa_2G29790 and ATIshikawa_3G30240 and ATIshikawa_3G46160 and ATIshikawa_4G14180 and AtCg00070 and AtCg00080 and AtCg00220 and AtCg00300 and AtCg00550 and AtCg00560 and AtCg00570 and AtCg00690 and AtCg00700) or (ATIshikawa_CG10200 and ATIshikawa_CG10210 and ATIshikawa_CG10250 and ATIshikawa_CG11170 and ATIshikawa_CG11190 and ATIshikawa_CG11460 and ATIshikawa_1G15610 and ATIshikawa_1G42930 and ATIshikawa_1G60460 and ATIshikawa_1G71010 and ATIshikawa_2G14360 and ATIshikawa_2G29790 and ATIshikawa_3G30240 and ATIshikawa_3G46160 and ATIshikawa_4G14180 and AtCg00070 and AtCg00080 and AtCg00220 and AtCg00300 and AtCg00550 and AtCg00560 and AtCg00570 and AtCg00690 and AtCg00700) or (ATIshikawa_CG10200 and ATIshikawa_CG10210 and ATIshikawa_CG10250 and ATIshikawa_CG11170 and ATIshikawa_CG11180 and ATIshikawa_CG11470 and ATIshikawa_1G15610 and ATIshikawa_1G42930 and ATIshikawa_1G60460 and ATIshikawa_1G71010 and ATIshikawa_2G14360 and ATIshikawa_2G29790 and ATIshikawa_3G30240 and ATIshikawa_3G46160 and ATIshikawa_4G14180 and AtCg00070 and AtCg00080 and AtCg00220 and AtCg00300 and AtCg00550 and AtCg00560 and AtCg00570 and AtCg00690 and AtCg00700) or (ATIshikawa_CG10140 and ATIshikawa_CG10200 and ATIshikawa_CG10440 and ATIshikawa_CG11170 and ATIshikawa_CG11190 and ATIshikawa_CG11340 and ATIshikawa_1G15610 and ATIshikawa_1G42930 and ATIshikawa_1G60460 and ATIshikawa_1G71010 and ATIshikawa_2G14360 and ATIshikawa_2G29790 and ATIshikawa_3G30240 and ATIshikawa_3G46160 and ATIshikawa_4G14180 and AtCg00070 and AtCg00080 and AtCg00220 and AtCg00300 and AtCg00550 and AtCg00560 and AtCg00570 and AtCg00690 and AtCg00700) or (ATIshikawa_CG10140 and ATIshikawa_CG10200 and ATIshikawa_CG10440 and ATIshikawa_CG11170 and ATIshikawa_CG11180 and ATIshikawa_CG11350 and ATIshikawa_1G15610 and ATIshikawa_1G42930 and ATIshikawa_1G60460 and ATIshikawa_1G71010 and ATIshikawa_2G14360 and ATIshikawa_2G29790 and ATIshikawa_3G30240 and ATIshikawa_3G46160 and ATIshikawa_4G14180 and AtCg00070 and AtCg00080 and AtCg00220 and AtCg00300 and AtCg00550 and AtCg00560 and AtCg00570 and AtCg00690 and AtCg00700) or (ATIshikawa_CG10010 and ATIshikawa_CG10200 and ATIshikawa_CG10440 and ATIshikawa_CG11170 and ATIshikawa_CG11190 and ATIshikawa_CG11460 and ATIshikawa_1G15610 and ATIshikawa_1G42930 and ATIshikawa_1G60460 and ATIshikawa_1G71010 and ATIshikawa_2G14360 and ATIshikawa_2G29790 and ATIshikawa_3G30240 and ATIshikawa_3G46160 and ATIshikawa_4G14180 and AtCg00070 and AtCg00080 and AtCg00220 and AtCg00300 and AtCg00550 and AtCg00560 and AtCg00570 and AtCg00690 and AtCg00700) or (ATIshikawa_CG10010 and ATIshikawa_CG10200 and ATIshikawa_CG10440 and ATIshikawa_CG11170 and ATIshikawa_CG11180 and ATIshikawa_CG11470 and ATIshikawa_1G15610 and ATIshikawa_1G42930 and ATIshikawa_1G60460 and ATIshikawa_1G71010 and ATIshikawa_2G14360 and ATIshikawa_2G29790 and ATIshikawa_3G30240 and ATIshikawa_3G46160 and ATIshikawa_4G14180 and AtCg00070 and AtCg00080 and AtCg00220 and AtCg00300 and AtCg00550 and AtCg00560 and AtCg00570 and AtCg00690 and AtCg00700) or (ATIshikawa_CG10140 and ATIshikawa_CG10200 and ATIshikawa_CG10300 and ATIshikawa_CG11170 and ATIshikawa_CG11190 and ATIshikawa_CG11460 and ATIshikawa_1G15610 and ATIshikawa_1G42930 and ATIshikawa_1G60460 and ATIshikawa_1G71010 and ATIshikawa_2G14360 and ATIshikawa_2G29790 and ATIshikawa_3G30240 and ATIshikawa_3G46160 and ATIshikawa_4G14180 and AtCg00070 and AtCg00080 and AtCg00220 and AtCg00300 and AtCg00550 and AtCg00560 and AtCg00570 and AtCg00690 and AtCg00700) or (ATIshikawa_CG10140 and ATIshikawa_CG10200 and ATIshikawa_CG10300 and ATIshikawa_CG11170 and ATIshikawa_CG11180 and ATIshikawa_CG11470 and ATIshikawa_1G15610 and ATIshikawa_1G42930 and ATIshikawa_1G60460 and ATIshikawa_1G71010 and ATIshikawa_2G14360 and ATIshikawa_2G29790 and ATIshikawa_3G30240 and ATIshikawa_3G46160 and ATIshikawa_4G14180 and AtCg00070 and AtCg00080 and AtCg00220 and AtCg00300 and AtCg00550 and AtCg00560 and AtCg00570 and AtCg00690 and AtCg00700) or (ATIshikawa_CG10200 and ATIshikawa_CG10250 and ATIshikawa_CG10300 and ATIshikawa_CG11170 and ATIshikawa_CG11190 and ATIshikawa_CG11340 and ATIshikawa_1G15610 and ATIshikawa_1G42930 and ATIshikawa_1G60460 and ATIshikawa_1G71010 and ATIshikawa_2G14360 and ATIshikawa_2G29790 and ATIshikawa_3G30240 and ATIshikawa_3G46160 and ATIshikawa_4G14180 and AtCg00070 and AtCg00080 and AtCg00220 and AtCg00300 and AtCg00550 and AtCg00560 and AtCg00570 and AtCg00690 and AtCg00700) or (ATIshikawa_CG10200 and ATIshikawa_CG10250 and ATIshikawa_CG10300 and ATIshikawa_CG11170 and ATIshikawa_CG11180 and ATIshikawa_CG11350 and ATIshikawa_1G15610 and ATIshikawa_1G42930 and ATIshikawa_1G60460 and ATIshikawa_1G71010 and ATIshikawa_2G14360 and ATIshikawa_2G29790 and ATIshikawa_3G30240 and ATIshikawa_3G46160 and ATIshikawa_4G14180 and AtCg00070 and AtCg00080 and AtCg00220 and AtCg00300 and AtCg00550 and AtCg00560 and AtCg00570 and AtCg00690 and AtCg00700) or (ATIshikawa_CG10200 and ATIshikawa_CG10250 and ATIshikawa_CG10440 and ATIshikawa_CG11170 and ATIshikawa_CG11180 and ATIshikawa_CG11190 and ATIshikawa_1G15610 and ATIshikawa_1G42930 and ATIshikawa_1G60460 and ATIshikawa_1G71010 and ATIshikawa_2G14360 and ATIshikawa_2G29790 and ATIshikawa_3G30240 and ATIshikawa_3G46160 and ATIshikawa_4G14180 and AtCg00070 and AtCg00080 and AtCg00220 and AtCg00300 and AtCg00550 and AtCg00560 and AtCg00570 and AtCg00690 and AtCg00700) or (ATIshikawa_CG10010 and ATIshikawa_CG10200 and ATIshikawa_CG10510 and ATIshikawa_CG11170 and ATIshikawa_CG11190 and ATIshikawa_CG11340 and ATIshikawa_1G15610 and ATIshikawa_1G42930 and ATIshikawa_1G60460 and ATIshikawa_1G71010 and ATIshikawa_2G14360 and ATIshikawa_2G29790 and ATIshikawa_3G30240 and ATIshikawa_3G46160 and ATIshikawa_4G14180 and AtCg00070 and AtCg00080 and AtCg00220 and AtCg00300 and AtCg00550 and AtCg00560 and AtCg00570 and AtCg00690 and AtCg00700) or (ATIshikawa_CG10010 and ATIshikawa_CG10200 and ATIshikawa_CG10510 and ATIshikawa_CG11170 and ATIshikawa_CG11180 and ATIshikawa_CG11350 and ATIshikawa_1G15610 and ATIshikawa_1G42930 and ATIshikawa_1G60460 and ATIshikawa_1G71010 and ATIshikawa_2G14360 and ATIshikawa_2G29790 and ATIshikawa_3G30240 and ATIshikawa_3G46160 and ATIshikawa_4G14180 and AtCg00070 and AtCg00080 and AtCg00220 and AtCg00300 and AtCg00550 and AtCg00560 and AtCg00570 and AtCg00690 and AtCg00700) or (ATIshikawa_CG10140 and ATIshikawa_CG10200 and ATIshikawa_CG10210 and ATIshikawa_CG11170 and ATIshikawa_CG11340 and ATIshikawa_CG11350 and ATIshikawa_1G15610 and ATIshikawa_1G42930 and ATIshikawa_1G60460 and ATIshikawa_1G71010 and ATIshikawa_2G14360 and ATIshikawa_2G29790 and ATIshikawa_3G30240 and ATIshikawa_3G46160 and ATIshikawa_4G14180 and AtCg00070 and AtCg00080 and AtCg00220 and AtCg00300 and AtCg00550 and AtCg00560 and AtCg00570 and AtCg00690 and AtCg00700) or (ATIshikawa_CG10010 and ATIshikawa_CG10200 and ATIshikawa_CG10210 and ATIshikawa_CG11170 and ATIshikawa_CG11350 and ATIshikawa_CG11460 and ATIshikawa_1G15610 and ATIshikawa_1G42930 and ATIshikawa_1G60460 and ATIshikawa_1G71010 and ATIshikawa_2G14360 and ATIshikawa_2G29790 and ATIshikawa_3G30240 and ATIshikawa_3G46160 and ATIshikawa_4G14180 and AtCg00070 and AtCg00080 and AtCg00220 and AtCg00300 and AtCg00550 and AtCg00560 and AtCg00570 and AtCg00690 and AtCg00700) or (ATIshikawa_CG10010 and ATIshikawa_CG10200 and ATIshikawa_CG10210 and ATIshikawa_CG11170 and ATIshikawa_CG11340 and ATIshikawa_CG11470 and ATIshikawa_1G15610 and ATIshikawa_1G42930 and ATIshikawa_1G60460 and ATIshikawa_1G71010 and ATIshikawa_2G14360 and ATIshikawa_2G29790 and ATIshikawa_3G30240 and ATIshikawa_3G46160 and ATIshikawa_4G14180 and AtCg00070 and AtCg00080 and AtCg00220 and AtCg00300 and AtCg00550 and AtCg00560 and AtCg00570 and AtCg00690 and AtCg00700) or (ATIshikawa_CG10140 and ATIshikawa_CG10200 and ATIshikawa_CG10510 and ATIshikawa_CG11170 and ATIshikawa_CG11180 and ATIshikawa_CG11190 and ATIshikawa_1G15610 and ATIshikawa_1G42930 and ATIshikawa_1G60460 and ATIshikawa_1G71010 and ATIshikawa_2G14360 and ATIshikawa_2G29790 and ATIshikawa_3G30240 and ATIshikawa_3G46160 and ATIshikawa_4G14180 and AtCg00070 and AtCg00080 and AtCg00220 and AtCg00300 and AtCg00550 and AtCg00560 and AtCg00570 and AtCg00690 and AtCg00700) or (ATIshikawa_CG10010 and ATIshikawa_CG10200 and ATIshikawa_CG10640 and ATIshikawa_CG11170 and ATIshikawa_CG11180 and ATIshikawa_CG11190 and ATIshikawa_1G15610 and ATIshikawa_1G42930 and ATIshikawa_1G60460 and ATIshikawa_1G71010 and ATIshikawa_2G14360 and ATIshikawa_2G29790 and ATIshikawa_3G30240 and ATIshikawa_3G46160 and ATIshikawa_4G14180 and AtCg00070 and AtCg00080 and AtCg00220 and AtCg00300 and AtCg00550 and AtCg00560 and AtCg00570 and AtCg00690 and AtCg00700) or (ATIshikawa_CG10140 and ATIshikawa_CG10200 and ATIshikawa_CG10210 and ATIshikawa_CG11170 and ATIshikawa_CG11190 and ATIshikawa_CG11460 and ATIshikawa_1G15610 and ATIshikawa_1G42930 and ATIshikawa_1G60460 and ATIshikawa_1G71010 and ATIshikawa_2G14360 and ATIshikawa_2G29790 and ATIshikawa_3G30240 and ATIshikawa_3G46160 and ATIshikawa_4G14180 and AtCg00070 and AtCg00080 and AtCg00220 and AtCg00300 and AtCg00550 and AtCg00560 and AtCg00570 and AtCg00690 and AtCg00700) or (ATIshikawa_CG10140 and ATIshikawa_CG10200 and ATIshikawa_CG10210 and ATIshikawa_CG11170 and ATIshikawa_CG11180 and ATIshikawa_CG11470 and ATIshikawa_1G15610 and ATIshikawa_1G42930 and ATIshikawa_1G60460 and ATIshikawa_1G71010 and ATIshikawa_2G14360 and ATIshikawa_2G29790 and ATIshikawa_3G30240 and ATIshikawa_3G46160 and ATIshikawa_4G14180 and AtCg00070 and AtCg00080 and AtCg00220 and AtCg00300 and AtCg00550 and AtCg00560 and AtCg00570 and AtCg00690 and AtCg00700) or (ATIshikawa_CG10010 and ATIshikawa_CG10200 and ATIshikawa_CG10300 and ATIshikawa_CG11170 and ATIshikawa_CG11340 and ATIshikawa_CG11350 and ATIshikawa_1G15610 and ATIshikawa_1G42930 and ATIshikawa_1G60460 and ATIshikawa_1G71010 and ATIshikawa_2G14360 and ATIshikawa_2G29790 and ATIshikawa_3G30240 and ATIshikawa_3G46160 and ATIshikawa_4G14180 and AtCg00070 and AtCg00080 and AtCg00220 and AtCg00300 and AtCg00550 and AtCg00560 and AtCg00570 and AtCg00690 and AtCg00700) or (ATIshikawa_CG10200 and ATIshikawa_CG10210 and ATIshikawa_CG10250 and ATIshikawa_CG11170 and ATIshikawa_CG11190 and ATIshikawa_CG11340 and ATIshikawa_1G15610 and ATIshikawa_1G42930 and ATIshikawa_1G60460 and ATIshikawa_1G71010 and ATIshikawa_2G14360 and ATIshikawa_2G29790 and ATIshikawa_3G30240 and ATIshikawa_3G46160 and ATIshikawa_4G14180 and AtCg00070 and AtCg00080 and AtCg00220 and AtCg00300 and AtCg00550 and AtCg00560 and AtCg00570 and AtCg00690 and AtCg00700) or (ATIshikawa_CG10200 and ATIshikawa_CG10210 and ATIshikawa_CG10250 and ATIshikawa_CG11170 and ATIshikawa_CG11180 and ATIshikawa_CG11350 and ATIshikawa_1G15610 and ATIshikawa_1G42930 and ATIshikawa_1G60460 and ATIshikawa_1G71010 and ATIshikawa_2G14360 and ATIshikawa_2G29790 and ATIshikawa_3G30240 and ATIshikawa_3G46160 and ATIshikawa_4G14180 and AtCg00070 and AtCg00080 and AtCg00220 and AtCg00300 and AtCg00550 and AtCg00560 and AtCg00570 and AtCg00690 and AtCg00700) or (ATIshikawa_CG10010 and ATIshikawa_CG10200 and ATIshikawa_CG10440 and ATIshikawa_CG11170 and ATIshikawa_CG11190 and ATIshikawa_CG11340 and ATIshikawa_1G15610 and ATIshikawa_1G42930 and ATIshikawa_1G60460 and ATIshikawa_1G71010 and ATIshikawa_2G14360 and ATIshikawa_2G29790 and ATIshikawa_3G30240 and ATIshikawa_3G46160 and ATIshikawa_4G14180 and AtCg00070 and AtCg00080 and AtCg00220 and AtCg00300 and AtCg00550 and AtCg00560 and AtCg00570 and AtCg00690 and AtCg00700) or (ATIshikawa_CG10010 and ATIshikawa_CG10200 and ATIshikawa_CG10440 and ATIshikawa_CG11170 and ATIshikawa_CG11180 and ATIshikawa_CG11350 and ATIshikawa_1G15610 and ATIshikawa_1G42930 and ATIshikawa_1G60460 and ATIshikawa_1G71010 and ATIshikawa_2G14360 and ATIshikawa_2G29790 and ATIshikawa_3G30240 and ATIshikawa_3G46160 and ATIshikawa_4G14180 and AtCg00070 and AtCg00080 and AtCg00220 and AtCg00300 and AtCg00550 and AtCg00560 and AtCg00570 and AtCg00690 and AtCg00700) or (ATIshikawa_CG10140 and ATIshikawa_CG10200 and ATIshikawa_CG10300 and ATIshikawa_CG11170 and ATIshikawa_CG11190 and ATIshikawa_CG11340 and ATIshikawa_1G15610 and ATIshikawa_1G42930 and ATIshikawa_1G60460 and ATIshikawa_1G71010 and ATIshikawa_2G14360 and ATIshikawa_2G29790 and ATIshikawa_3G30240 and ATIshikawa_3G46160 and ATIshikawa_4G14180 and AtCg00070 and AtCg00080 and AtCg00220 and AtCg00300 and AtCg00550 and AtCg00560 and AtCg00570 and AtCg00690 and AtCg00700) or (ATIshikawa_CG10140 and ATIshikawa_CG10200 and ATIshikawa_CG10300 and ATIshikawa_CG11170 and ATIshikawa_CG11180 and ATIshikawa_CG11350 and ATIshikawa_1G15610 and ATIshikawa_1G42930 and ATIshikawa_1G60460 and ATIshikawa_1G71010 and ATIshikawa_2G14360 and ATIshikawa_2G29790 and ATIshikawa_3G30240 and ATIshikawa_3G46160 and ATIshikawa_4G14180 and AtCg00070 and AtCg00080 and AtCg00220 and AtCg00300 and AtCg00550 and AtCg00560 and AtCg00570 and AtCg00690 and AtCg00700) or (ATIshikawa_CG10010 and ATIshikawa_CG10200 and ATIshikawa_CG10300 and ATIshikawa_CG11170 and ATIshikawa_CG11190 and ATIshikawa_CG11460 and ATIshikawa_1G15610 and ATIshikawa_1G42930 and ATIshikawa_1G60460 and ATIshikawa_1G71010 and ATIshikawa_2G14360 and ATIshikawa_2G29790 and ATIshikawa_3G30240 and ATIshikawa_3G46160 and ATIshikawa_4G14180 and AtCg00070 and AtCg00080 and AtCg00220 and AtCg00300 and AtCg00550 and AtCg00560 and AtCg00570 and AtCg00690 and AtCg00700) or (ATIshikawa_CG10010 and ATIshikawa_CG10200 and ATIshikawa_CG10300 and ATIshikawa_CG11170 and ATIshikawa_CG11180 and ATIshikawa_CG11470 and ATIshikawa_1G15610 and ATIshikawa_1G42930 and ATIshikawa_1G60460 and ATIshikawa_1G71010 and ATIshikawa_2G14360 and ATIshikawa_2G29790 and ATIshikawa_3G30240 and ATIshikawa_3G46160 and ATIshikawa_4G14180 and AtCg00070 and AtCg00080 and AtCg00220 and AtCg00300 and AtCg00550 and AtCg00560 and AtCg00570 and AtCg00690 and AtCg00700) or (ATIshikawa_CG10140 and ATIshikawa_CG10200 and ATIshikawa_CG10440 and ATIshikawa_CG11170 and ATIshikawa_CG11180 and ATIshikawa_CG11190 and ATIshikawa_1G15610 and ATIshikawa_1G42930 and ATIshikawa_1G60460 and ATIshikawa_1G71010 and ATIshikawa_2G14360 and ATIshikawa_2G29790 and ATIshikawa_3G30240 and ATIshikawa_3G46160 and ATIshikawa_4G14180 and AtCg00070 and AtCg00080 and AtCg00220 and AtCg00300 and AtCg00550 and AtCg00560 and AtCg00570 and AtCg00690 and AtCg00700) or (ATIshikawa_CG10200 and ATIshikawa_CG10250 and ATIshikawa_CG10300 and ATIshikawa_CG11170 and ATIshikawa_CG11180 and ATIshikawa_CG11190 and ATIshikawa_1G15610 and ATIshikawa_1G42930 and ATIshikawa_1G60460 and ATIshikawa_1G71010 and ATIshikawa_2G14360 and ATIshikawa_2G29790 and ATIshikawa_3G30240 and ATIshikawa_3G46160 and ATIshikawa_4G14180 and AtCg00070 and AtCg00080 and AtCg00220 and AtCg00300 and AtCg00550 and AtCg00560 and AtCg00570 and AtCg00690 and AtCg00700) or (ATIshikawa_CG10010 and ATIshikawa_CG10200 and ATIshikawa_CG10210 and ATIshikawa_CG11170 and ATIshikawa_CG11340 and ATIshikawa_CG11350 and ATIshikawa_1G15610 and ATIshikawa_1G42930 and ATIshikawa_1G60460 and ATIshikawa_1G71010 and ATIshikawa_2G14360 and ATIshikawa_2G29790 and ATIshikawa_3G30240 and ATIshikawa_3G46160 and ATIshikawa_4G14180 and AtCg00070 and AtCg00080 and AtCg00220 and AtCg00300 and AtCg00550 and AtCg00560 and AtCg00570 and AtCg00690 and AtCg00700) or (ATIshikawa_CG10010 and ATIshikawa_CG10200 and ATIshikawa_CG10510 and ATIshikawa_CG11170 and ATIshikawa_CG11180 and ATIshikawa_CG11190 and ATIshikawa_1G15610 and ATIshikawa_1G42930 and ATIshikawa_1G60460 and ATIshikawa_1G71010 and ATIshikawa_2G14360 and ATIshikawa_2G29790 and ATIshikawa_3G30240 and ATIshikawa_3G46160 and ATIshikawa_4G14180 and AtCg00070 and AtCg00080 and AtCg00220 and AtCg00300 and AtCg00550 and AtCg00560 and AtCg00570 and AtCg00690 and AtCg00700) or (ATIshikawa_CG10140 and ATIshikawa_CG10200 and ATIshikawa_CG10210 and ATIshikawa_CG11170 and ATIshikawa_CG11190 and ATIshikawa_CG11340 and ATIshikawa_1G15610 and ATIshikawa_1G42930 and ATIshikawa_1G60460 and ATIshikawa_1G71010 and ATIshikawa_2G14360 and ATIshikawa_2G29790 and ATIshikawa_3G30240 and ATIshikawa_3G46160 and ATIshikawa_4G14180 and AtCg00070 and AtCg00080 and AtCg00220 and AtCg00300 and AtCg00550 and AtCg00560 and AtCg00570 and AtCg00690 and AtCg00700) or (ATIshikawa_CG10140 and ATIshikawa_CG10200 and ATIshikawa_CG10210 and ATIshikawa_CG11170 and ATIshikawa_CG11180 and ATIshikawa_CG11350 and ATIshikawa_1G15610 and ATIshikawa_1G42930 and ATIshikawa_1G60460 and ATIshikawa_1G71010 and ATIshikawa_2G14360 and ATIshikawa_2G29790 and ATIshikawa_3G30240 and ATIshikawa_3G46160 and ATIshikawa_4G14180

(continued) and AtCg00070 and AtCg00080 and AtCg00220 and AtCg00300 and AtCg00550 and AtCg00560 and AtCg00570 and AtCg00690 and AtCg00700) or (ATIshikawa_CG10010 and ATIshikawa_CG10200 and ATIshikawa_CG10210 and ATIshikawa_CG11170 and ATIshikawa_CG11190 and ATIshikawa_CG11460 and ATIshikawa_1G15610 and ATIshikawa_1G42930 and ATIshikawa_1G60460 and ATIshikawa_1G71010 and ATIshikawa_2G14360 and ATIshikawa_2G29790 and ATIshikawa_3G30240 and ATIshikawa_3G46160 and ATIshikawa_4G14180 and AtCg00070 and AtCg00080 and AtCg00220 and AtCg00300 and AtCg00550 and AtCg00560 and AtCg00570 and AtCg00690 and AtCg00700) or (ATIshikawa_CG10010 and ATIshikawa_CG10200 and ATIshikawa_CG10210 and ATIshikawa_CG11170 and ATIshikawa_CG11180 and ATIshikawa_CG11470 and ATIshikawa_1G15610 and ATIshikawa_1G42930 and ATIshikawa_1G60460 and ATIshikawa_1G71010 and ATIshikawa_2G14360 and ATIshikawa_2G29790 and ATIshikawa_3G30240 and ATIshikawa_3G46160 and ATIshikawa_4G14180 and AtCg00070 and AtCg00080 and AtCg00220 and AtCg00300 and AtCg00550 and AtCg00560 and AtCg00570 and AtCg00690 and AtCg00700) or (ATIshikawa_CG10010 and ATIshikawa_CG10200 and ATIshikawa_CG10300 and ATIshikawa_CG11170 and ATIshikawa_CG11190 and ATIshikawa_CG11340 and ATIshikawa_1G15610 and ATIshikawa_1G42930 and ATIshikawa_1G60460 and ATIshikawa_1G71010 and ATIshikawa_2G14360 and ATIshikawa_2G29790 and ATIshikawa_3G30240 and ATIshikawa_3G46160 and ATIshikawa_4G14180 and AtCg00070 and AtCg00080 and AtCg00220 and AtCg00300 and AtCg00550 and AtCg00560 and AtCg00570 and AtCg00690 and AtCg00700) or (ATIshikawa_CG10010 and ATIshikawa_CG10200 and ATIshikawa_CG10300 and ATIshikawa_CG11170 and ATIshikawa_CG11180 and ATIshikawa_CG11350 and ATIshikawa_1G15610 and ATIshikawa_1G42930 and ATIshikawa_1G60460 and ATIshikawa_1G71010 and ATIshikawa_2G14360 and ATIshikawa_2G29790 and ATIshikawa_3G30240 and ATIshikawa_3G46160 and ATIshikawa_4G14180 and AtCg00070 and AtCg00080 and AtCg00220 and AtCg00300 and AtCg00550 and AtCg00560 and AtCg00570 and AtCg00690 and AtCg00700) or (ATIshikawa_CG10200 and ATIshikawa_CG10210 and ATIshikawa_CG10250 and ATIshikawa_CG11170 and ATIshikawa_CG11180 and ATIshikawa_CG11190 and ATIshikawa_1G15610 and ATIshikawa_1G42930 and ATIshikawa_1G60460 and ATIshikawa_1G71010 and ATIshikawa_2G14360 and ATIshikawa_2G29790 and ATIshikawa_3G30240 and ATIshikawa_3G46160 and ATIshikawa_4G14180 and AtCg00070 and AtCg00080 and AtCg00220 and AtCg00300 and AtCg00550 and AtCg00560 and AtCg00570 and AtCg00690 and AtCg00700) or (ATIshikawa_CG10010 and ATIshikawa_CG10200 and ATIshikawa_CG10440 and ATIshikawa_CG11170 and ATIshikawa_CG11180 and ATIshikawa_CG11190 and ATIshikawa_1G15610 and ATIshikawa_1G42930 and ATIshikawa_1G60460 and ATIshikawa_1G71010 and ATIshikawa_2G14360 and ATIshikawa_2G29790 and ATIshikawa_3G30240 and ATIshikawa_3G46160 and ATIshikawa_4G14180 and AtCg00070 and AtCg00080 and AtCg00220 and AtCg00300 and AtCg00550 and AtCg00560 and AtCg00570 and AtCg00690 and AtCg00700) or (ATIshikawa_CG10140 and ATIshikawa_CG10200 and ATIshikawa_CG10300 and ATIshikawa_CG11170 and ATIshikawa_CG11180 and ATIshikawa_CG11190 and ATIshikawa_1G15610 and ATIshikawa_1G42930 and ATIshikawa_1G60460 and ATIshikawa_1G71010 and ATIshikawa_2G14360 and ATIshikawa_2G29790 and ATIshikawa_3G30240 and ATIshikawa_3G46160 and ATIshikawa_4G14180 and AtCg00070 and AtCg00080 and AtCg00220 and AtCg00300 and AtCg00550 and AtCg00560 and AtCg00570 and AtCg00690 and AtCg00700) or (ATIshikawa_CG10010 and ATIshikawa_CG10200 and ATIshikawa_CG10210 and ATIshikawa_CG11170 and ATIshikawa_CG11190 and ATIshikawa_CG11340 and ATIshikawa_1G15610 and ATIshikawa_1G42930 and ATIshikawa_1G60460 and ATIshikawa_1G71010 and ATIshikawa_2G14360 and ATIshikawa_2G29790 and ATIshikawa_3G30240 and ATIshikawa_3G46160 and ATIshikawa_4G14180 and AtCg00070 and AtCg00080 and AtCg00220 and AtCg00300 and AtCg00550 and AtCg00560 and AtCg00570 and AtCg00690 and AtCg00700) or (ATIshikawa_CG10010 and ATIshikawa_CG10200 and ATIshikawa_CG10210 and ATIshikawa_CG11170 and ATIshikawa_CG11180 and ATIshikawa_CG11350 and ATIshikawa_1G15610 and ATIshikawa_1G42930 and ATIshikawa_1G60460 and ATIshikawa_1G71010 and ATIshikawa_2G14360 and ATIshikawa_2G29790 and ATIshikawa_3G30240 and ATIshikawa_3G46160 and ATIshikawa_4G14180 and AtCg00070 and AtCg00080 and AtCg00220 and AtCg00300 and AtCg00550 and AtCg00560 and AtCg00570 and AtCg00690 and AtCg00700) or (ATIshikawa_CG10140 and ATIshikawa_CG10200 and ATIshikawa_CG10210 and ATIshikawa_CG11170 and ATIshikawa_CG11180 and ATIshikawa_CG11190 and ATIshikawa_1G15610 and ATIshikawa_1G42930 and ATIshikawa_1G60460 and ATIshikawa_1G71010 and ATIshikawa_2G14360 and ATIshikawa_2G29790 and ATIshikawa_3G30240 and ATIshikawa_3G46160 and ATIshikawa_4G14180 and AtCg00070 and AtCg00080 and AtCg00220 and AtCg00300 and AtCg00550 and AtCg00560 and AtCg00570 and AtCg00690 and AtCg00700) or (ATIshikawa_CG10010 and ATIshikawa_CG10200 and ATIshikawa_CG10300 and ATIshikawa_CG11170 and ATIshikawa_CG11180 and ATIshikawa_CG11190 and ATIshikawa_1G15610 and ATIshikawa_1G42930 and ATIshikawa_1G60460 and ATIshikawa_1G71010 and ATIshikawa_2G14360 and ATIshikawa_2G29790 and ATIshikawa_3G30240 and ATIshikawa_3G46160 and ATIshikawa_4G14180 and AtCg00070 and AtCg00080 and AtCg00220 and AtCg00300 and AtCg00550 and AtCg00560 and AtCg00570 and AtCg00690 and AtCg00700) or (ATIshikawa_CG10010 and ATIshikawa_CG10200 and ATIshikawa_CG10210 and ATIshikawa_CG11170 and ATIshikawa_CG11180 and ATIshikawa_CG11190 and ATIshikawa_1G15610 and ATIshikawa_1G42930 and ATIshikawa_1G60460 and ATIshikawa_1G71010 and ATIshikawa_2G14360 and ATIshikawa_2G29790 and ATIshikawa_3G30240 and ATIshikawa_3G46160 and ATIshikawa_4G14180 and AtCg00070 and AtCg00080 and AtCg00220 and AtCg00300 and AtCg00550 and AtCg00560 and AtCg00570 and AtCg00690 and AtCg00700) or (ATIshikawa_CG10200 and ATIshikawa_CG10250 and ATIshikawa_CG10790 and ATIshikawa_CG11170 and ATIshikawa_CG11460 and ATIshikawa_CG11470 and ATIshikawa_1G15610 and ATIshikawa_1G42930 and ATIshikawa_1G60460 and ATIshikawa_1G71010 and ATIshikawa_2G14360 and ATIshikawa_2G29790 and ATIshikawa_3G30240 and ATIshikawa_4G28850 and ATIshikawa_5G64990 and AtCg00070 and AtCg00080 and AtCg00220 and AtCg00300 and AtCg00550 and AtCg00560 and AtCg00570 and AtCg00690 and AtCg00700)